One subsystem of Thermotoga maritima MSB8 (ModelSEED/ProjectNotebooks), a genome-scale metabolic model of Thermotoga maritima MSB8: 11 reactions and 11 genes.
The model file names no subsystems; reactions are grouped by the subsystem or pathway that their identifiers have in BiGG, VMH, KEGG or MetaCyc, so a group may be only a fragment of its pathway.

- ATP + PRPP => Phosphoribosyl-ATP + PPi in the cytosol. 1-(5-Phospho-D-ribosyl)-ATP:pyrophosphate phosphoribosyl-transferase (EC 2.4.2.17), encoded by peg_1033 and peg_1032.
- H2O + Phosphoribosyl-ATP => Phosphoribosyl-AMP + PPi in the cytosol. Phosphoribosyl-ATP pyrophosphohydrolase (EC 3.6.1.31), encoded by peg_1025.
- H2O + Phosphoribosyl-AMP <=> phosphoribosylformiminoaicar-phosphate in the cytosol. 1-(5-phospho-D-ribosyl)-AMP 1,6-hydrolase (EC 3.5.4.19), encoded by peg_1025.
- phosphoribosylformiminoaicar-phosphate <=> phosphoribulosylformimino-AICAR-phosphate in the cytosol. N-(5'-Phospho-D-ribosylformimino)-5-amino-1- (EC 5.3.1.16), encoded by peg_1027.
- phosphoribulosylformimino-AICAR-phosphate + L-Glutamine => D-erythro-imidazol-glycerol-phosphate + H+ + AICAR + L-Glutamate in the cytosol. Imidazole-glycerol-3-phosphate synthase (EC 2.4.2.-, 4.1.3.-, 4.3.2.10), encoded by peg_1026 and peg_1028.
- 5-Formiminotetrahydrofolate + L-Glutamate <=> Tetrahydrofolate + N-Formimino-L-glutamate in the cytosol. 5-Formiminotetrahydrofolate:L-glutamate N-formiminotransferase (EC 2.1.2.5), encoded by peg_836.
- L-histidinol-phosphate + 2-Oxoglutarate <=> imidazole acetol-phosphate + L-Glutamate in the cytosol. 5-Amino-2-oxopentanoate:2-oxoglutarate aminotransferase (EC 2.6.1.9), encoded by peg_1030.
- D-erythro-imidazol-glycerol-phosphate => H2O + imidazole acetol-phosphate in the cytosol. D-erythro-1-(Imidazol-4-yl)glycerol 3-phosphate hydro-lyase (EC 4.2.1.19), encoded by peg_1029.
- H2O + L-histidinol-phosphate => Phosphate + H+ + L-Histidinol in the cytosol. L-Histidinol-phosphate phosphohydrolase (EC 3.1.3.15), encoded by peg_797.
- L-Histidinol + NAD <=> L-Histidinal + H+ + NADH in the cytosol. L-Histidinol:NAD+ oxidoreductase (EC 1.1.1.23), encoded by peg_1031.
- H2O + L-Histidinal + NAD <=> 2 H+ + L-Histidine + NADH in the cytosol. L-Histidinal:NAD+ oxidoreductase (EC 1.1.1.23), encoded by peg_1031.

Genes: peg_1027, peg_836, peg_1033, peg_1032, peg_1030, peg_797, peg_1031, peg_1025, peg_1029, peg_1026, peg_1028

Subsystem: Histidine metabolism